One subsystem of Gut microbiome atlas model msp_0052, a genome-scale metabolic model of Blautia sp. CAG:257 (metagenomic species pangenome msp_0052): 20 reactions.
The model file names no subsystems; reactions are grouped by the subsystem or pathway that their identifiers have in BiGG, VMH, KEGG or MetaCyc, so a group may be only a fragment of its pathway.

1. 2,5-dioxopentanoate:NADP+ 5-oxidoreductase, EC 1.2.1.26
   H2O + NADP + 2,5-Dioxopentanoate -> NADPH + 2-Oxoglutarate + 2 H+  (cytosol)

2. UDPglucose:NAD+ oxidoreductase, EC 1.1.1.22
   H2O + 2 NAD + UDP-glucose -> 2 NADH + 3 H+ + UDPglucuronate  (cytosol)

3. 2-Dehydro-3-deoxy-D-gluconate:NAD+ 5-oxidoreductase, EC 1.1.1.125, 1.1.1.127
   NADH + H+ + 2,5-Diketo-3-deoxy-D-gluconate -> NAD + 2-keto-3-deoxygluconate  (cytosol)

4. ATP:D-xylulose 5-phosphotransferase, EC 2.7.1.17
   ATP + D-Lyxulose -> ADP + D-Xylulose5-phosphate  (cytosol)

5. L-ribulose-5-phosphate 4-epimerase, EC 5.1.3.4
   L-ribulose-5-phosphate <-> D-Xylulose5-phosphate  (cytosol)

6. L-Arabitol:NAD+ 1-oxidoreductase, EC 1.1.1.21
   NADH + H+ + L-Arabinose -> NAD + L-Lyxitol  (cytosol)

7. L-Arabitol:NADP+ 1-oxidoreductase, EC 1.1.1.21
   NADPH + H+ + L-Arabinose -> NADP + L-Lyxitol  (cytosol)

8. L-Arabinose ketol-isomerase, EC 5.3.1.4
   L-Arabinose <-> L-Ribulose  (cytosol)

9. ATP:L-ribulose 5-phosphotransferase, EC 2.7.1.16
   ATP + L-Ribulose -> ADP + L-ribulose-5-phosphate  (cytosol)

10. L-ribulose-5-phosphate 3-epimerase, EC 5.1.3.22, 5.-.-.-
   L-ribulose-5-phosphate <-> L-Xylulose 5-phosphate  (cytosol)

11. ATP:L-rhamnulose 1-phosphotransferase, EC 2.7.1.5
   ATP + L-Lyxulose <-> ADP + L-Xylulose 1-phosphate  (cytosol)

12. D-Altronate:NAD+ 3-oxidoreductase, EC 1.1.1.58
   NAD + D-Altronate <-> NADH + H+ + D-Tagaturonate  (cytosol)

13. 3-Dehydro-L-gulonate:NAD+ 2-oxidoreductase, EC 1.1.1.130
   NADH + H+ + 2,3-Dioxo-L-gulonate -> NAD + 3-Dehydro-L-gulonate  (cytosol)

14. 3-Dehydro-L-gulonate:NADP+ 2-oxidoreductase, EC 1.1.1.130
   NADPH + H+ + 2,3-Dioxo-L-gulonate -> NADP + 3-Dehydro-L-gulonate  (cytosol)

15. D-mannonate hydro-lyase, EC 4.2.1.8
   D-Mannonate -> H2O + 2-keto-3-deoxygluconate  (cytosol)

16. D-arabinitol:NADP+ oxidoreductase, EC 1.1.1.287
   NADPH + H+ + D-Lyxulose -> NADP + D-Lyxitol  (cytosol)

17. D-arabinitol:NADP+ oxidoreductase, EC 1.1.1.287
   NADP + D-Lyxitol <-> NADPH + H+ + D-Ribulose  (cytosol)

18. ATP:D-ribulose 5-phosphotransferase, EC 2.7.1.16, 2.7.1.47
   ATP + D-Ribulose -> ADP + D-Ribulose5-phosphate  (cytosol)

19. rxn05122, EC 3.2.1.67
   H2O + Digalacturonate -> 2 D-Galacturonate  (cytosol)

20. beta-D-Glucuronoside glucuronosohydrolase, EC 3.2.1.31
   H2O + Glucuronide -> Alcohol + Glucuronate  (cytosol)

Subsystem: Pentose and glucuronate interconversions